One subsystem of Lactobacillus taiwanensis strain 114e (Tjmoutinho/Lactobacillus), a genome-scale metabolic model of Lactobacillus taiwanensis: 6 reactions and 9 genes.
The model file names no subsystems; reactions are grouped by the subsystem or pathway that their identifiers have in BiGG, VMH, KEGG or MetaCyc, so a group may be only a fragment of its pathway.

1. (S)-2-Methyl-3-oxopropanoyl-CoA:pyruvate carboxyltransferase, EC 2.1.3.1
   Pyruvate + D-methylmalonyl-CoA <-> Oxaloacetate + Propionyl-CoA  (cytosol)
   Genes: 508451_._14_._peg_._1040

2. Malonyl-CoA:pyruvate carboxytransferase, EC 2.1.3.1
   Pyruvate + Malonyl-CoA <-> Acetyl-CoA + Oxaloacetate  (cytosol)
   Genes: 508451_._14_._peg_._1040

3. propanoyl-CoA:phosphate propanoyltransferase, EC 2.3.1.-, 2.3.1.222, 2.3.1.8
   Phosphate + Propionyl-CoA <-> CoA + Propionyl phosphate  (cytosol)
   Genes: 508451_._14_._peg_._692

4. ATP:propanoate phosphotransferase, EC 2.7.2.1, 2.7.2.15
   ATP + Propionate <-> ADP + Propionyl phosphate  (cytosol)
   Genes: 508451_._14_._peg_._1698 or 508451_._14_._peg_._720

5. 3-oxopropanoate:NADP+ oxidoreductase (CoA-malonylating), EC 1.2.1.-, 1.2.1.18, 1.2.1.75
   NADP + CoA + 3-Oxopropanoate <-> NADPH + H+ + Malonyl-CoA  (cytosol)
   Genes: 508451_._14_._peg_._183

6. 2-Hydroxybutyrate:NAD+ oxidoreductase, EC 1.1.1.27
   NAD + 2-Hydroxybutyrate <-> NADH + H+ + 2-Oxobutyrate  (cytosol)
   Genes: 508451_._14_._peg_._140 or 508451_._14_._peg_._1825 or 508451_._14_._peg_._493 or 508451_._14_._peg_._984

Genes: 508451_._14_._peg_._1040, 508451_._14_._peg_._183, 508451_._14_._peg_._692, 508451_._14_._peg_._1698, 508451_._14_._peg_._720, 508451_._14_._peg_._140, 508451_._14_._peg_._1825, 508451_._14_._peg_._493, 508451_._14_._peg_._984

Subsystem: Propanoate metabolism